A KEGG organism pathway
Organism: Shigella flexneri 301 (serotype 2a) (Prokaryotes > Bacteria > Enterobacteria > Shigella)
The steps and any description are KEGG's general ones. This genome's genes are matched to them by orthology.

[Reaction sequence 1]
Step 1: L-Glutamate => gamma-L-Glutamyl-L-cysteine. ATP + L-Glutamate + L-Cysteine <=> ADP + Orthophosphate + gamma-L-Glutamyl-L-cysteine (R00894, EC 6.3.2.2). Catalysed by glutamate---cysteine ligase / carboxylate-amine ligase: ybdK (SF0488).
Step 2: gamma-L-Glutamyl-L-cysteine => Glutathione. ATP + gamma-L-Glutamyl-L-cysteine + Glycine <=> ADP + Orthophosphate + Glutathione (R00497, EC 6.3.2.3). Catalysed by glutathione synthase: gshB (SF2938).

[Further reactions]
5-Oxoproline => L-Glutamate. ATP + 5-Oxoproline + 2 H2O <=> ADP + Orthophosphate + L-Glutamate (R00251, EC 3.5.2.9). Catalysed by 5-oxoprolinase (ATP-hydrolysing) subunit A: ybgL (SF0584); 5-oxoprolinase (ATP-hydrolysing) subunit B: ybgJ (SF0586).
NADPH + Glutathione disulfide => NADP+ + Glutathione. 2 Glutathione + NADP+ <=> Glutathione disulfide + NADPH + H+ (R00115, EC 1.8.1.7). Catalysed by glutathione reductase (NADPH): gor (SF3531).
Glutathione => Glutathione disulfide. Hydrogen peroxide + 2 Glutathione <=> Glutathione disulfide + 2 H2O (R00274, EC 1.11.1.9). Catalysed by glutathione peroxidase: btuE (SF1521).
Glutathione => Cys-Gly + L-Glutamate. Glutathione + H2O <=> Cys-Gly + L-Glutamate (R00494, EC 3.4.19.13). Catalysed by gamma-glutamyltranspeptidase / glutathione hydrolase: ggt (SF3464).
Cys-Gly => Glycine + L-Cysteine. Cys-Gly + H2O <=> L-Cysteine + Glycine (R00899, EC 3.4.11.1, 3.4.11.2, 3.4.11.23, 3.4.13.-). Catalysed by leucyl aminopeptidase: pepA (SF4229); aminopeptidase N: pepN (SF0929); dipeptidase D: pepD (SF0285); PepB aminopeptidase: pepB (SF2570).
Glutathione + L-Amino acid => (5-L-Glutamyl)-L-amino acid + Cys-Gly. Glutathione + L-Amino acid <=> Cys-Gly + (5-L-Glutamyl)-L-amino acid (R01262, EC 2.3.2.2). Catalysed by gamma-glutamyltranspeptidase / glutathione hydrolase: ggt.
Spermidine + Glutathione => Glutathionylspermidine. ATP + Glutathione + Spermidine <=> ADP + Orthophosphate + Glutathionylspermidine (R01917, EC 6.3.1.8). Catalysed by glutathionylspermidine amidase/synthetase: gsp (SF3035).
Glutathionylspermidine => Spermidine + Glutathione. Glutathionylspermidine + H2O <=> Glutathione + Spermidine (R01918, EC 3.5.1.78). Catalysed by glutathionylspermidine amidase/synthetase: gsp.
RX + Glutathione => R-S-Glutathione. RX + Glutathione <=> Halide + R-S-Glutathione (R03522, EC 2.5.1.18). Catalysed by glutathione S-transferase: yliJ (SF0788), gst (SF1660), yfcF (SF2377).
R-S-Glutathione => R-S-Cysteinylglycine + L-Glutamate. R-S-Glutathione + H2O <=> R-S-Cysteinylglycine + L-Glutamate (R03916, EC 2.3.2.2). Catalysed by gamma-glutamyltranspeptidase / glutathione hydrolase: ggt.
R-S-Cysteinylglycine => S-Substituted L-cysteine + Glycine. R-S-Cysteinylglycine + H2O <=> S-Substituted L-cysteine + Glycine (R04951, EC 3.4.11.1, 3.4.11.2, 3.4.11.23, 3.4.13.-). Catalysed by leucyl aminopeptidase: pepA; aminopeptidase N: pepN; dipeptidase D: pepD; PepB aminopeptidase: pepB.
Glutathione <=> Cys-Gly + 5-Oxoproline (R11861, EC 4.3.2.7). Catalysed by glutathione-specific gamma-glutamylcyclotransferase: chaC (SF1221).
NADP+ => NADPH. Isocitrate + NADP+ <=> 2-Oxoglutarate + CO2 + NADPH + H+ (R00267, EC 1.1.1.42). Catalysed by isocitrate dehydrogenase: icdA (SF1155).
NADP+ => NADPH. 6-Phospho-D-gluconate + NADP+ <=> D-Ribulose 5-phosphate + CO2 + NADPH + H+ (R01528, EC 1.1.1.44). Catalysed by 6-phosphogluconate dehydrogenase: gnd (SF2091).
NADP+ => NADPH. beta-D-Glucose 6-phosphate + NADP+ <=> D-Glucono-1,5-lactone 6-phosphate + NADPH + H+ (R02736, EC 1.1.1.363, 1.1.1.49). Catalysed by glucose-6-phosphate 1-dehydrogenase: zwf (SF1862).
L-Ornithine => Putrescine. L-Ornithine <=> Putrescine + CO2 (R00670, EC 4.1.1.17). Catalysed by ornithine decarboxylase: speC (SF2962).
Putrescine => Spermidine. S-Adenosylmethioninamine + Putrescine <=> 5'-Methylthioadenosine + Spermidine (R01920, EC 2.5.1.16). Catalysed by spermidine synthase: speE (SF0118).
Cadaverine => Aminopropylcadaverine. S-Adenosylmethioninamine + Cadaverine <=> 5'-Methylthioadenosine + Aminopropylcadaverine (R08359, EC 2.5.1.16). Catalysed by spermidine synthase: speE.

Name of this pathway: Glutathione metabolism - Shigella flexneri 301 (serotype 2a)
KEGG pathway sfl00480
Class: Metabolism > Metabolism of other amino acids
